BO (cumbof/muODE): L-lysine degradation I
Organism: an organism or community that the file does not name
5 reactions and 1 gene.

- 2 H+ + NADH + beta-Alanine ⇌ H2O + NAD + 3-Aminopropanal in the cytosol. 3-aminopropanal:NAD+ oxidoreductase (EC 1.2.1.3), no gene assigned.
- 2-Oxoglutarate + Putrescine → L-Glutamate + 4-Aminobutanal in the cytosol. putrescine:2-oxoglutarate aminotransferase (EC 2.6.1.82), encoded by CP012938_1_3808.
- 2-Oxoglutarate + 5-Aminopentanoate ⇌ L-Glutamate + 5-Oxopentanoate in the cytosol. 5-Aminopentanoate:2-oxoglutarate aminotransferase (EC 2.6.1.48), encoded by CP012938_1_3808.
- H2O + NAD + 4-Aminobutanal → 2 H+ + NADH + GABA in the cytosol. 4-aminobutanal:NAD+ 1-oxidoreductase (EC 1.2.1.3), no gene assigned.
- 4-Aminobutanal ⇌ H2O + 1-Pyrroline in the cytosol. rxn05118 (EC 2.6.1.82), encoded by CP012938_1_3808.